Pathway: Carbon fixation pathways in prokaryotes - Lysinibacillus sp. 2017
KEGG pathway lyz00720
Organism: Lysinibacillus sp. 2017 (Prokaryotes > Bacteria > Bacilli > Lysinibacillus)
Derived from the reference map by orthology, which does not show that the pathway is active here.
Class: Metabolism > Energy metabolism

Reductive citrate cycle (Arnon-Buchanan cycle) (module M00173, partly present):
(1) Acetyl-CoA => Pyruvate. 2 Reduced ferredoxin + Acetyl-CoA + CO2 + 2 H+ <=> 2 Oxidized ferredoxin + Pyruvate + CoA (R01196, EC 1.2.7.11). Catalysed by 2-oxoglutarate/2-oxoacid ferredoxin oxidoreductase subunit alpha: DCE79_04910; 2-oxoglutarate/2-oxoacid ferredoxin oxidoreductase subunit beta: DCE79_04915.
(2) Pyruvate => Phosphoenolpyruvate. Reaction R00199 or R00206. No gene is listed for this step.
(3) Phosphoenolpyruvate => Oxaloacetate. Reaction R00345. No gene is listed for this step.
* Alternative to steps 2-3: Pyruvate => Oxaloacetate. ATP + Pyruvate + HCO3- <=> ADP + Orthophosphate + Oxaloacetate (R00344, EC 6.4.1.1). Catalysed by pyruvate carboxylase: pyc (DCE79_03720).
(4) Oxaloacetate => (S)-Malate. (S)-Malate + NAD+ <=> Oxaloacetate + NADH + H+ (R00342, EC 1.1.1.37). Catalysed by malate dehydrogenase: mdh (DCE79_07525), mdh (DCE79_13305).
(5) (S)-Malate <=> Fumarate. (S)-Malate <=> Fumarate + H2O (R01082, EC 4.2.1.2). Catalysed by fumarate hydratase, class I: DCE79_15895; fumarate hydratase, class II: fumC (DCE79_01185).
(6) Fumarate <=> Succinate. Quinone + Succinate <=> Hydroquinone + Fumarate (R02164, EC 1.3.5.1). Catalysed by succinate dehydrogenase flavoprotein subunit: DCE79_12980; succinate dehydrogenase iron-sulfur subunit: DCE79_12975; succinate dehydrogenase cytochrome b subunit: DCE79_12985.
(7) Succinate => Succinyl-CoA. ATP + Succinate + CoA <=> ADP + Orthophosphate + Succinyl-CoA (R00405, EC 6.2.1.5). Catalysed by succinyl-CoA synthetase alpha subunit: DCE79_04310; succinyl-CoA synthetase beta subunit: DCE79_04305.
(8) Succinyl-CoA => 2-Oxoglutarate. 2 Reduced ferredoxin + Succinyl-CoA + CO2 + 2 H+ <=> 2 Oxidized ferredoxin + 2-Oxoglutarate + CoA (R01197, EC 1.2.7.11, 1.2.7.3). Catalysed by 2-oxoglutarate/2-oxoacid ferredoxin oxidoreductase subunit alpha: DCE79_04910; 2-oxoglutarate/2-oxoacid ferredoxin oxidoreductase subunit beta: DCE79_04915.
(9) 2-Oxoglutarate => Isocitrate. Isocitrate + NADP+ <=> 2-Oxoglutarate + CO2 + NADPH + H+ (R00267, EC 1.1.1.42). Catalysed by isocitrate dehydrogenase: DCE79_13310.
(10) Isocitrate => cis-Aconitate. Isocitrate <=> cis-Aconitate + H2O (R01900, EC 4.2.1.3). Catalysed by aconitate hydratase: acnA (DCE79_09260).
(11) cis-Aconitate => Citrate. Citrate <=> cis-Aconitate + H2O (R01325, EC 4.2.1.3). Catalysed by aconitate hydratase: acnA.
(12) Citrate => (3S)-Citryl-CoA. Reaction R01322. No gene is listed for this step.
(13) (3S)-Citryl-CoA => Oxaloacetate + Acetyl-CoA. Reaction R00354. No gene is listed for this step.

Further reactions:
* Acetyl-CoA => Malonyl-CoA. ATP + Acetyl-CoA + HCO3- <=> ADP + Orthophosphate + Malonyl-CoA (R00742, EC 6.4.1.2). Catalysed by acetyl-CoA carboxylase, biotin carboxylase subunit: accC (DCE79_11275); acetyl-CoA carboxylase carboxyl transferase subunit alpha: DCE79_13340; acetyl-CoA carboxylase carboxyl transferase subunit beta: DCE79_13345; acetyl-CoA carboxylase biotin carboxyl carrier protein: accB (DCE79_11280), DCE79_03845.
* (S)-Methylmalonyl-CoA => (R)-Methylmalonyl-CoA. (R)-Methylmalonyl-CoA <=> (S)-Methylmalonyl-CoA (R02765, EC 5.1.99.1). Catalysed by methylmalonyl-CoA/ethylmalonyl-CoA epimerase: mce (DCE79_10930).
* (R)-Methylmalonyl-CoA <=> Succinyl-CoA (R00833, EC 5.4.99.2). Catalysed by methylmalonyl-CoA mutase: DCE79_10950, DCE79_10955.
* Acetoacetyl-CoA => Acetyl-CoA. 2 Acetyl-CoA <=> CoA + Acetoacetyl-CoA (R00238, EC 2.3.1.9). Catalysed by acetyl-CoA C-acetyltransferase: DCE79_02225, DCE79_04985, DCE79_05370.
* Formate + Tetrahydrofolate => 10-Formyltetrahydrofolate. Tetrahydrofolate + Formate + ATP <=> ADP + Orthophosphate + 10-Formyltetrahydrofolate (R00943, EC 6.3.4.3). Catalysed by formate--tetrahydrofolate ligase: DCE79_06515.
* 10-Formyltetrahydrofolate => 5,10-Methenyltetrahydrofolate. 5,10-Methenyltetrahydrofolate + H2O <=> 10-Formyltetrahydrofolate + H+ (R01655, EC 3.5.4.9). Catalysed by methylenetetrahydrofolate dehydrogenase (NADP+) / methenyltetrahydrofolate cyclohydrolase: DCE79_11180.
* 5,10-Methenyltetrahydrofolate => 5,10-Methylenetetrahydrofolate. 5,10-Methylenetetrahydrofolate + NADP+ <=> 5,10-Methenyltetrahydrofolate + NADPH (R01220, EC 1.5.1.5). Catalysed by methylenetetrahydrofolate dehydrogenase (NADP+) / methenyltetrahydrofolate cyclohydrolase: DCE79_11180.
* Acetyl-CoA <=> Acetyl phosphate. Acetyl-CoA + Orthophosphate <=> CoA + Acetyl phosphate (R00230, EC 2.3.1.8). Catalysed by putative phosphotransacetylase: DCE79_07505, DCE79_07510.
* Acetate => Acetyl-CoA. ATP + Acetate + CoA <=> AMP + Diphosphate + Acetyl-CoA (R00235, EC 6.2.1.1). Catalysed by acetyl-CoA synthetase: DCE79_13425.
